One subsystem of 638849.22 (emmamglass/ProbioticsAndWomensHealth), a genome-scale metabolic model of Pyramidobacter piscolens: 5 reactions and 5 genes.
The model file names no subsystems; reactions are grouped by the subsystem or pathway that their identifiers have in BiGG, VMH, KEGG or MetaCyc, so a group may be only a fragment of its pathway.
Identifiers like pls:VT03_30085 are KEGG genes, often of other species, which seem to stand in for this genome's matching genes.

1. (5-Glutamyl)-peptide:amino-acid 5-glutamyltransferase, EC 2.3.2.2
   R-S-Glutathione + H2O ⇌ R-S-Cysteinylglycine + L-Glutamate  (cytosol)
   Genes: pls:VT03_30085 or tli:Tlie_1762 or afn:Acfer_2041 or ain:Acin_0228

2. Glutathione Gamma-Glutamylaminopeptidase, EC 2.3.2.2, 3.4.19.13
   H2O + GSH ⇌ L-Glutamate + Cys-Gly  (cytosol)
   Genes: pls:VT03_30085 or tli:Tlie_1762 or afn:Acfer_2041 or ain:Acin_0228

3. Glutathione:L-Amino-Acid 5-Glutamyltransferase, EC 2.3.2.2
   L-Amino acid + GSH ⇌ (5-L-Glutamyl)-L-amino acid + Cys-Gly  (cytosol)
   Genes: pls:VT03_30085 or tli:Tlie_1762 or afn:Acfer_2041 or ain:Acin_0228

4. L-cysteinylglycine dipeptidase, EC 3.4.11.1, 3.4.11.2, 3.4.11.23
   H2O + Cys-Gly ⇌ Glycine + L-Cysteine  (cytosol)
   Genes: tid:Thein_1728

5. Cytosol Aminopeptidase, EC 3.4.11.1, 3.4.11.2, 3.4.11.23
   H2O + R-S-Cysteinylglycine ⇌ R-S-Alanine + Glycine  (cytosol)
   Genes: tid:Thein_1728

Subsystem: Glutathione metabolism